Secondary Metabolites: Cysteine Biosynthesis from Serine (SMP0464797)

Organism: Escherichia coli UMN026
Category: Metabolite Pathway / Metabolic
Propagated by homology from SMP0000993

Summary:
The pathway starts with a 3-phosphoglyceric acid interacting with an NAD driven D-3-phosphoglycerate dehydrogenase / α-ketoglutarate reductase resulting in an NADH, a hydrogen ion and a phosphohydroxypyruvic acid. This compound then interacts with an L-glutamic acid through a 3-phosphoserine aminotransferase / phosphohydroxythreonine aminotransferase resulting in a oxoglutaric acid and a DL-D-phosphoserine. The latter compound then interacts with a water molecule through a phosphoserine phosphatase resulting in a phosphate and an L-serine. The L-serine interacts with an acetyl-coa through a serine acetyltransferase resulting in a release of a Coenzyme A and a O-Acetylserine. The O-acetylserine then interacts with a hydrogen sulfide through a O-acetylserine sulfhydrylase A resulting in an acetic acid, a hydrogen ion and an L-cysteine

References:
PMID 3017965, PMID 9278503, PMID 16738553, PMID 3518706, PMID 8706854, PMID 8905232, PMID 2997734, PMID 7610040, PMID 3309158, PMID 2108679, PMID 8041620, PMID 2188958, PMID 9205837, PMID 3062311, PMID 3290198, PMID 9097039